Transport, extracellular in Pantoea dispersa
Subsystem of Pantoea.dispersa_8_model (LanCong07/maize), a genome-scale metabolic model of Pantoea dispersa. It holds 16 reactions.
The model file names no subsystems; reactions are grouped by the subsystem or pathway that their identifiers have in BiGG, VMH, KEGG or MetaCyc, so a group may be only a fragment of its pathway.

reaction | equation | compartment | EC | gene rule | PMID
N-acetylneuraminate proton symport | N-Acetylneuraminate [extracellular space] + H+ [extracellular space] -> N-Acetylneuraminate [cytosol] + H+ [cytosol] | several | - | - | -
L arganine reversible transport via proton symport | L-Arginine [extracellular space] + H+ [extracellular space] -> L-Arginine [cytosol] + H+ [cytosol] | several | - | - | -
CO2 transporter via diffusion | CO2 [extracellular space] <-> CO2 [cytosol] | several | - | none (spontaneous) | -
L cysteine reversible transport via proton symport | L-Cysteine [extracellular space] + H+ [extracellular space] -> L-Cysteine [cytosol] + H+ [cytosol] | several | - | - | -
L glutamine reversible transport via proton symport | L-Glutamine [extracellular space] + H+ [extracellular space] -> L-Glutamine [cytosol] + H+ [cytosol] | several | - | - | -
H2O transport via diffusion | H2O [extracellular space] <-> H2O [cytosol] | several | - | none (spontaneous) | -
Potassium reversible transport  via proton symport | H+ [extracellular space] + Potassium [extracellular space] -> H+ [cytosol] + Potassium [cytosol] | several | - | - | -
L lysine reversible transport via proton symport | H+ [extracellular space] + L-Lysine [extracellular space] -> H+ [cytosol] + L-Lysine [cytosol] | several | - | - | -
L methionine reversible transport via proton symport | H+ [extracellular space] + L-Methionine [extracellular space] -> H+ [cytosol] + L-Methionine [cytosol] | several | - | - | -
Nmntp | H+ [extracellular space] + NMN [extracellular space] -> H+ [cytosol] + NMN [cytosol] | several | - | - | -
Pantothenate reversible transport via proton symport | H+ [extracellular space] + (R)-Pantothenate [extracellular space] -> H+ [cytosol] + (R)-Pantothenate [cytosol] | several | - | - | -
L proline reversible transport via proton symport | H+ [extracellular space] + L-Proline [extracellular space] -> H+ [cytosol] + L-Proline [cytosol] | several | - | - | -
Boundary reactions, extracellular space, both ways: Ethanol; Nicotinate; O2.
Boundary reactions, cytosol, both ways: Glyoxylate.